L-cysteine biosynthesis III (from L-homocysteine) in an organism or community that the file does not name
Subsystem of PC (cumbof/muODE), a genome-scale metabolic model of an organism or community that the file does not name. It holds 6 reactions and 4 genes.

1. L-cystathionine cysteine-lyase (deaminating; 2-oxobutanoate-forming) (rxn00742_c0), EC 4.4.1.1, 4.4.1.28
   H2O + Cystathionine -> NH3 + 2-Oxobutyrate + L-Cysteine  (cytosol)
   Genes: CP102288_1_1921 or CP102288_1_1949 or CP102288_1_2708 or CP102288_1_483

2. L-Cysteine hydrogen-sulfide-lyase (deaminating; pyruvate-forming) (rxn00566_c0), EC 4.4.1.13
   H2O + L-Cysteine -> Pyruvate + H+ + NH3 + H2S  (cytosol)
   Genes: CP102288_1_1921 or CP102288_1_1949 or CP102288_1_2708 or CP102288_1_483
   KEGG R00782; MetaNetX MNXR96994

3. L-Cystine L-Cysteine-lyase (deaminating) (rxn01735_c0), EC 4.4.1.13
   H2O + L-Cystine <-> Pyruvate + NH3 + Thiocysteine  (cytosol)
   Genes: CP102288_1_1921 or CP102288_1_1949 or CP102288_1_2708 or CP102288_1_483
   KEGG R02408; MetaNetX MNXR96943

4. Selenomethionine methanethiol-lyase (deaminating) (rxn03263_c0), EC 4.4.1.1, 4.4.1.28
   H2O + Selenomethionine <-> NH3 + 2-Oxobutyrate + Methaneselenol  (cytosol)
   Genes: CP102288_1_1921 or CP102288_1_1949 or CP102288_1_2708 or CP102288_1_483
   KEGG R04770; MetaNetX MNXR109104

5. Selenocystathionine Lysteine-lyase (deaminating) (rxn03374_c0), EC 4.4.1.1, 4.4.1.28
   H2O + Selenocystathionine <-> NH3 + 2-Oxobutyrate + Selenocysteine  (cytosol)
   Genes: CP102288_1_1921 or CP102288_1_1949 or CP102288_1_2708 or CP102288_1_483
   KEGG R04930; MetaNetX MNXR104315

6. 2-Aminobut-2-enoate aminohydrolase (spontaneous) (rxn14167_c0), EC 4.4.1.1, 4.4.1.28
   H2O + 2-Aminobut-2-enoate -> NH3 + 2-Oxobutyrate  (cytosol)
   Genes: CP102288_1_1921 or CP102288_1_1949 or CP102288_1_2708 or CP102288_1_483
   KEGG R08637; MetaNetX MNXR112157

Genes: CP102288_1_1921, CP102288_1_1949, CP102288_1_2708, CP102288_1_483